Cardiolipin Biosynthesis CL(i-13:0/i-17:0/i-13:0/i-24:0) (SMP0058649, PW059574)

Organism: Homo sapiens
Category: Disease

Summary
Cardiolipin (CL) is an important component of the inner mitochondrial membrane where it constitutes about 20% of the total lipid composition. It is essential for the optimal function of numerous enzymes that are involved in mitochondrial energy metabolism. (Wikipedia) Cardiolipin biosynthesis occurs mainly in the mitochondria, but there also exists an alternative synthesis route for CDP-diacylglycerol that takes place in the endoplasmic reticulum. This second route may supplement this pathway. All membrane-localized enzymes are coloured dark green in the image. First, dihydroxyacetone phosphate (or glycerone phosphate) from glycolysis is used by the cytosolic enzyme glycerol-3-phosphate dehydrogenase [NAD(+)] to synthesize sn-glycerol 3-phosphate. Second, the mitochondrial outer membrane enzyme glycerol-3-phosphate acyltransferase esterifies an acyl-group to the sn-1 position of sn-glycerol 3-phosphate to form 1-acyl-sn-glycerol 3-phosphate (lysophosphatidic acid or LPA). Third, the enzyme 1-acyl-sn-glycerol-3-phosphate acyltransferase converts LPA into phosphatidic acid (PA or 1,2-diacyl-sn-glycerol 3-phosphate) by esterifying an acyl-group to the sn-2 position of the glycerol backbone. PA is then transferred to the inner mitochondrial membrane to continue cardiolipin synthesis. Fourth, magnesium-dependent phosphatidate cytidylyltransferase catalyzes the conversion of PA into CDP-diacylglycerol. Fifth, CDP-diacylglycerol--glycerol-3-phosphate 3-phosphatidyltransferase synthesizes phosphatidylglycerophosphate (PGP). Sixth, phosphatidylglycerophosphatase and protein-tyrosine phosphatase dephosphorylates PGP to form phosphatidylglycerol (PG). Last, cardiolipin synthase catalyzes the synthesis of cardiolipin by transferring a phosphatidyl group from a second CDP-diacylglycerol to PG. It requires a divalent metal cation cofactor. Newly synthesized cardiolipins undergo remodeling, a process carried out by the enzyme tafazzin. A mutated tafazzin gene disrupts this post-synthetic remodeling and causes Barth syndrome (BTHS), an X-linked human disease (PMID: 16973164). BTHS patients seem to lack acyl specificity and consequently, many potential cardiolipin species can exist (PMID: 16226238).

Steps
1. NADH + Dihydroxyacetone phosphate + Hydrogen Ion => NAD + Glycerol 3-phosphate; enzyme: Glycerol-3-phosphate dehydrogenase [NAD(+)], cytoplasmic (GPD1)
2. Isotridecanoyl-CoA + Glycerol 3-phosphate => Coenzyme A + LPA(i-13:0/0:0); enzyme: Glycerol-3-phosphate acyltransferase 1, mitochondrial (GPAM)
3. LPA(i-13:0/0:0) + Isoheptadecanoyl-CoA => Coenzyme A + PA(i-13:0/i-17:0); enzyme: 1-acyl-sn-glycerol-3-phosphate acyltransferase epsilon (AGPAT5)
4. Cytidine triphosphate + PA(i-13:0/i-17:0) => CDP-DG(i-13:0/i-17:0) + Pyrophosphate; enzyme: Phosphatidate cytidylyltransferase 2 (CDS2); EC 2.7.7.41
5. CDP-DG(i-13:0/i-17:0) + Glycerol 3-phosphate => Cytidine monophosphate + PGP(i-13:0/i-17:0); enzyme: CDP-diacylglycerol--glycerol-3-phosphate 3-phosphatidyltransferase, mitochondrial (PGS1); EC 2.7.8.5
6. Water + PGP(i-13:0/i-17:0) => PG(i-13:0/i-17:0) + Phosphate; enzyme: Phosphatidylglycerophosphatase and protein-tyrosine phosphatase 1 (PTPMT1)
7. CDP-DG(i-13:0/i-24:0) + PG(i-13:0/i-17:0) => Cytidine monophosphate + CL(i-13:0/i-17:0/i-13:0/i-24:0); enzyme: Cardiolipin synthase (CRLS1)

Linked pathways
Glycolysis via Dihydroxyacetone phosphate

Proteins
Phosphatidate cytidylyltransferase 2 (CDS2, O95674); Cardiolipin synthase (CRLS1, Q9UJA2); CDP-diacylglycerol--glycerol-3-phosphate 3-phosphatidyltransferase, mitochondrial (PGS1, Q32NB8); Glycerol-3-phosphate acyltransferase 1, mitochondrial (GPAM, Q9HCL2); Glycerol-3-phosphate dehydrogenase [NAD(+)], cytoplasmic (GPD1, P21695); Phosphatidylglycerophosphatase and protein-tyrosine phosphatase 1 (PTPMT1, Q8WUK0); 1-acyl-sn-glycerol-3-phosphate acyltransferase epsilon (AGPAT5, Q9NUQ2)

Metabolites
CDP-DG(i-13:0/i-17:0); CDP-DG(i-13:0/i-24:0); CL(i-13:0/i-17:0/i-13:0/i-24:0); Coenzyme A; Cytidine monophosphate; Cytidine triphosphate; Dihydroxyacetone phosphate; Glycerol 3-phosphate; Hydrogen Ion; Isoheptadecanoyl-CoA; Isotridecanoyl-CoA; LPA(i-13:0/0:0); NAD; NADH; PA(i-13:0/i-17:0); PG(i-13:0/i-17:0); PGP(i-13:0/i-17:0); Phosphate; Pyrophosphate; Water

References
PMID 16678169, PMID 21173190, PMID 22409430, PMID 18238778, PMID 16460752, PMID 24549054, PMID 7772607, PMID 14702039, PMID 17974005